One subsystem of Path2Models BMID000000140227, a genome-scale metabolic model of Burkholderia mallei (strain NCTC 10247): 38 reactions and 74 genes.
The model assigns no subsystems; reactions are grouped by the KEGG pathway of their KEGG reaction, so a group may be only a fragment of its pathway. Arrows are two-way because the pipeline did not curate directions.

1. L-2,4-diaminobutyrate:2-oxoglutarate 4-aminotransferase, EC 2.6.1.-, 2.6.1.76
   2-oxoglutarate + L-2,4-diazaniumylbutyrate <=> L-aspartate 4-semialdehyde + L-glutamate  (intracellular)
   Genes: BMA10247_2897 or BMA10247_A0616 or MetaCyc_GH97_2887_MONOMER

2. L-Aspartate-4-semialdehyde:NADP+ oxidoreductase (phosphorylating), EC 1.2.1.11
   H(+) + 4-phosphonato-L-aspartic acid(2-) + NADPH <=> L-aspartate 4-semialdehyde + NADP(+) + phosphate  (intracellular)
   Genes: BMA10247_A0525 or MetaCyc_GH97_4058_MONOMER

3. L-Homoserine:NAD+ oxidoreductase, EC 1.1.1.3
   H(+) + NADH(2-) + L-aspartate 4-semialdehyde <=> L-homoserine zwitterion + NAD(+)  (intracellular)
   Genes: BMA10247_1147

4. ATP:L-homoserine O-phosphotransferase, EC 2.7.1.39
   H(+) + O-phosphonato-L-homoserine(2-) + ADP <=> ATP + L-homoserine zwitterion  (intracellular)
   Genes: BMA10247_A0338 or MetaCyc_GH97_3873_MONOMER

5. L-homoserine:NADP+ oxidoreductase, EC 1.1.1.3
   H(+) + L-aspartate 4-semialdehyde + NADPH <=> L-homoserine zwitterion + NADP(+)  (intracellular)
   Genes: BMA10247_1147 or MetaCyc_GH97_1145_MONOMER

6. p-Cumic alcohol:NADP+ oxidoreductase, EC 1.2.1.8
   H2O + betaine aldehyde + NADP(+) <=> 2 H(+) + betaine + NADPH  (intracellular)
   Genes: BMA10247_A1427

7. p-cumic alcohol:NAD+ oxidoreductase, EC 1.2.1.3, 1.2.1.8
   H2O + betaine aldehyde + NAD(+) <=> 2 H(+) + NADH(2-) + betaine  (intracellular)
   Genes: BMA10247_A1427 or MetaCyc_GH97_4953_MONOMER

8. Trimethylaminoacetate:L-homosysteine S-methyltransferase, EC 2.1.1.5
   homocysteine zwitterion + betaine <=> N,N-dimethylglycine zwitterion + L-methionine zwitterion  (intracellular)
   Genes: BMA10247_0159 or BMA10247_3218 or BMA10247_3219

9. 3-Phospho-D-glycerate:NAD+ 2-oxidoreductase, EC 1.1.1.95
   H(+) + NADH(2-) + 3-phospho-hydroxypyruvate <=> 3-phospho-D-glycerate + NAD(+)  (intracellular)
   Genes: BMA10247_2346

10. 2-Phospho-D-glycerate 2,3-phosphomutase, EC 5.4.2.1, 5.4.2.4
   3-phospho-D-glycerate <=> 2-phospho-D-glycerate  (intracellular)
   Genes: BMA10247_0438 or BMA10247_2529 or BMA10247_2838 or MetaCyc_GH97_3815_MONOMER or MetaCyc_GH97_438_MONOMER or MetaCyc_GH97_2520_MONOMER or MetaCyc_GH97_2828_MONOMER

11. ATP:(R)-glycerate 3-phosphotransferase, EC 2.7.1.31
   H(+) + 3-phospho-D-glycerate + ADP <=> D-glycerate + ATP  (intracellular)
   Genes: BMA10247_1235 or MetaCyc_GH97_1232_MONOMER

12. L-threonine:NAD+ oxidoreductase, EC 1.1.1.103
   2 H(+) + NADH(2-) + L-2-amino-3-oxobutanoate <=> L-threonine zwitterion + NAD(+)  (intracellular)
   Genes: BMA10247_A0007 or MetaCyc_GH97_3544_MONOMER

13. dihydrolipoylprotein:NAD+ oxidoreductase, EC 1.8.1.4
   H(+) + NADH(2-) + lipoylprotein <=> dihydrolipoylprotein + NAD(+)  (intracellular)
   Genes: BMA10247_1002 or BMA10247_1500 or BMA10247_A2299

14. S-aminomethyldihydrolipoylprotein:(6S)-tetrahydrofolate aminomethyltransferase (ammonia-forming), EC 2.1.2.10
   NH4(+) + dihydrolipoylprotein + (6R)-5,10-methylenetetrahydrofolate <=> (6S)-5,6,7,8-tetrahydrofolate + S(8)-aminomethyldihydrolipoylprotein  (intracellular)
   Genes: BMA10247_3061 or BMA10247_1942 or BMA10247_A1979

15. glycine:lipoylprotein oxidoreductase (decarboxylating and acceptor-aminomethylating), EC 1.4.4.2
   CO(2) + S(8)-aminomethyldihydrolipoylprotein <=> glycine + lipoylprotein  (intracellular)
   Genes: BMA10247_3058

16. L-Allothreonine acetaldehyde-lyase, EC 4.1.2.48, 4.1.2.49, 4.1.2.5
   glycine + acetaldehyde <=> L-allothreonine zwitterion  (intracellular)
   Genes: BMA10247_A2098

17. 5,10-Methylenetetrahydrofolate:glycine hydroxymethyltransferase, EC 2.1.2.1
   (6R)-5,10-methylenetetrahydrofolate + H2O + glycine <=> L-serine + (6S)-5,6,7,8-tetrahydrofolate  (intracellular)
   Genes: BMA10247_1942 or BMA10247_A1979 or BMA10247_3061 or MetaCyc_GH97_1932_MONOMER or MetaCyc_GH97_5498_MONOMER

18. L-serine hydro-lyase (adding homocysteine; L-cystathionine-forming), EC 4.2.1.22
   H2O + L-cystathionine dizwitterion <=> homocysteine zwitterion + L-serine  (intracellular)
   Genes: BMA10247_1397 or MetaCyc_GH97_1392_MONOMER

19. O-phospho-L-serine phosphohydrolase, EC 3.1.3.2, 3.1.3.26, 3.1.3.3, 3.1.3.8
   H2O + O-phospho-L-serine <=> L-serine + phosphate  (intracellular)
   Genes: BMA10247_1073 or MetaCyc_GH97_1070_MONOMER

20. L-serine ammonia-lyase, EC 4.2.1.13, 4.3.1.15, 4.3.1.17, 4.3.1.19
   NH4(+) + pyruvate <=> L-serine  (intracellular)
   Genes: BMA10247_3056 or BMA10247_1263 or BMA10247_2024 or BMA10247_2392 or BMA10247_A1315 or MetaCyc_GH97_3045_MONOMER

21. CDP-diacylglycerol:L-serine 3-phosphatidyltransferase, EC 2.7.8.8
   H(+) + CMP + 3-sn-phosphatidyl-L-serine <=> a CDP-diacylglycerol + L-serine  (intracellular)
   Genes: BMA10247_0400 or MetaCyc_GH97_400_MONOMER

22. L-serine hydro-lyase [adding 1-C-(indol-3-yl)glycerol 3-phosphate; L-tryptophan and glyceraldehyde-3-phosphate-forming], EC 4.2.1.20
   H2O + D-glyceraldehyde 3-phosphate + L-tryptophan zwitterion <=> L-serine + (1S,2R)-1-C-(indol-3-yl)glycerol 3-phosphate(2-)  (intracellular)
   Genes: BMA10247_A0529 or BMA10247_A0531 or MetaCyc_GH97_4062_MONOMER or MetaCyc_GH97_4064_MONOMER

23. L-serine hydro-lyase (adding hydrogen sulfide, L-cysteine-forming), EC 4.2.1.22, 4.4.1.1
   H2O + L-cysteine zwitterion <=> H(+) + L-serine + hydrogen sulfide  (intracellular)
   Genes: BMA10247_1397

24. L-Serine:glyoxylate aminotransferase, EC 2.6.1.45
   L-serine + glyoxylate <=> glycine + 3-hydroxypyruvate  (intracellular)
   Genes: BMA10247_1942 or BMA10247_A1979

25. L-threonine acetaldehyde-lyase (glycine-forming), EC 4.1.2.48, 4.1.2.5
   glycine + acetaldehyde <=> L-threonine zwitterion  (intracellular)
   Genes: BMA10247_A2098 or MetaCyc_GH97_5618_MONOMER

26. L-threonine ammonia-lyase (2-oxobutanoate-forming), EC 4.3.1.19
   NH4(+) + 2-oxobutanoate <=> L-threonine zwitterion  (intracellular)
   Genes: BMA10247_1263 or BMA10247_2024 or BMA10247_2392 or BMA10247_A1315 or MetaCyc_GH97_4841_MONOMER or MetaCyc_GH97_1260_MONOMER or MetaCyc_GH97_2015_MONOMER or MetaCyc_GH97_2383_MONOMER

27. O-phospho-L-homoserine phosphate-lyase (adding water;L-threonine-forming), EC 4.2.3.1, 4.2.99.2
   O-phosphonato-L-homoserine(2-) + H2O <=> L-threonine zwitterion + phosphate  (intracellular)
   Genes: BMA10247_1146 or MetaCyc_GH97_1144_MONOMER

28. Acetyl-CoA:glycine C-acetyltransferase, EC 2.3.1.29, 2.3.1.37
   H(+) + CoA + L-2-amino-3-oxobutanoate <=> acetyl-CoA(4-) + glycine  (intracellular)
   Genes: BMA10247_A0006 or MetaCyc_GH97_3543_MONOMER

29. glycine:oxygen oxidoreductase (deaminating), EC 1.4.3.19, 1.4.3.3
   H2O + glycine + dioxygen <=> NH4(+) + hydrogen peroxide + glyoxylate  (intracellular)
   Genes: MetaCyc_GH97_2771_MONOMER

30. D-serine ammonia-lyase, EC 4.3.1.18
   NH4(+) + pyruvate <=> D-serine zwitterion  (intracellular)
   Genes: BMA10247_2387

31. aminoacetone:oxygen oxidoreductase(deaminating), EC 1.4.3.21, 1.4.3.4
   NH4(+) + hydrogen peroxide + methylglyoxal <=> ammonioacetone + H2O + dioxygen  (intracellular)

32. choline,reduced-ferredoxin:oxygen oxidoreductase, EC 1.14.15.7
   2 H(+) + 2 reduced ferredoxin + dioxygen + choline <=> 2 oxidized ferredoxin + 2 H2O + betaine aldehyde  (intracellular)
   Genes: BMA10247_A0361

33. choline:acceptor 1-oxidoreductase, EC 1.1.99.1
   choline + an oxidized electron acceptor <=> AH2 + betaine aldehyde  (intracellular)
   Genes: BMA10247_2991 or BMA10247_A1428 or MetaCyc_GH97_4954_MONOMER

34. R08557, EC 1.1.1.-, 1.1.1.1, 1.1.99.1
   H(+) + NADH(2-) + betaine aldehyde <=> NAD(+) + choline  (intracellular)
   Genes: BMA10247_2991 or BMA10247_A1428

35. R08558, EC 1.1.1.-, 1.1.1.1
   H(+) + betaine aldehyde + NADPH <=> NADP(+) + choline  (intracellular)
   Genes: BMA10247_2991 or BMA10247_A1428

36. L-cystathionine cysteine-lyase (deaminating; 2-oxobutanoate-forming), EC 4.4.1.1
   H2O + L-cystathionine dizwitterion <=> NH4(+) + 2-oxobutanoate + L-cysteine zwitterion  (intracellular)
   Genes: MetaCyc_GH97_4070_MONOMER

37. 3-Phosphoserine:2-oxoglutarate aminotransferase, EC 2.6.1.52
   2-oxoglutarate + O-phospho-L-serine <=> 3-phospho-hydroxypyruvate + L-glutamate  (intracellular)
   Genes: BMA10247_0197 or BMA10247_1401 or MetaCyc_GH97_197_MONOMER or MetaCyc_GH97_1396_MONOMER

38. ATP:L-aspartate 4-phosphotransferase, EC 2.7.2.4
   ATP + L-aspartate(1-) <=> 4-phosphonato-L-aspartic acid(2-) + ADP  (intracellular)
   Genes: BMA10247_1427 or MetaCyc_GH97_1422_MONOMER

Subsystem: Glycine, serine and threonine metabolism